beta-Alanine Metabolism (SMP0447409, PW464192)

Organism: Escherichia coli SE15
Category: Metabolite Pathway / Metabolic
Propagated by homology from SMP0000915

Summary
Beta-Alanine metabolism starts as a product of aspartate metabolism. Aspartate is decarboxylated by aspartate 1-decarboxylase, releasing carbon dioxide and beta-alanine. Beta-Alanine is then metabolized through a pantothenate synthease resulting in pantothenic acid. Pantothenic acid then undergoes phosphorylation through an ATP-driven pantothenate kinase, resulting in D-4-phosphopantothenate. Pantothenate, vitamin B5, is a precursor for synthesis of 4'-phosphopantetheine moiety of coenzyme A and acyl carrier protein. Plants and microorganisms can synthesize pantothenate de novo, but animals must obtain it from diet. Enzymes of beta-alanine metabolism are targets for anti-microbial drugs.

References
PMID 8837478, PMID 8202364, PMID 9278503, PMID 16738553